One subsystem of P2_G9 (Mvgnu/glyclact), a genome-scale metabolic model of an organism or community that the file does not name: 19 reactions and 29 genes.
The model file names no subsystems; reactions are grouped by the subsystem or pathway that their identifiers have in BiGG, VMH, KEGG or MetaCyc, so a group may be only a fragment of its pathway.

- Aminoacetone + H+ + NADH <=> 1-Aminopropan-2-ol + NAD+ in the cytosol. Aminopropanol dehydrogenase reversible (EC 1.1.1.75, 2.3.1.37), encoded by KEHDBFFF_04462.
- L-Aspartate + ATP <=> 4-Phospho-L-aspartate + ADP in the cytosol. Aspartate kinase (EC 2.7.2.4), encoded by KEHDBFFF_01880 or KEHDBFFF_04140 or KEHDBFFF_04441.
- L-Aspartate 4-semialdehyde + NADP+ + Phosphate <=> 4-Phospho-L-aspartate + H+ + NADPH in the cytosol. Aspartate-semialdehyde dehydrogenase (EC 1.2.1.11), encoded by KEHDBFFF_01510 or KEHDBFFF_02991.
- L-Allo-threonine + NADP+ <=> L-2-Amino-3-oxobutanoate + H+ + NADPH in the cytosol. L-allo-threonine dehydrogenase (EC 1.1.1.381), encoded by KEHDBFFF_03337.
- L-Homoserine + NADP+ <=> L-Aspartate 4-semialdehyde + H+ + NADPH in the cytosol. Homoserine dehydrogenase (NADPH) (EC 1.1.1.3), encoded by KEHDBFFF_01880 or KEHDBFFF_04441.
- L-Aspartate 4-semialdehyde + Pyruvate => 2,3-Dihydrodipicolinate + 2 H2O + H+ in the cytosol. Dihydrodipicolinate synthase, encoded by KEHDBFFF_02603 or KEHDBFFF_03246 or KEHDBFFF_03388 or KEHDBFFF_03855 or KEHDBFFF_04439.
- 2,3-Dihydrodipicolinate + H+ + NADPH => NADP+ + 2,3,4,5-Tetrahydrodipicolinate in the cytosol. Dihydrodipicolinate reductase (NADPH) (EC 1.3.1.26), encoded by KEHDBFFF_01853.
- H2O + Succinyl-CoA + 2,3,4,5-Tetrahydrodipicolinate => CoA + N-Succinyl-2-L-amino-6-oxoheptanedioate in the cytosol. Tetrahydrodipicolinate succinylase (EC 2.3.1.117), encoded by KEHDBFFF_04589.
- 2-Oxoglutarate + N-Succinyl-LL-2,6-diaminoheptanedioate <=> L-Glutamate + N-Succinyl-2-L-amino-6-oxoheptanedioate in the cytosol. Succinyldiaminopimelate transaminase (EC 2.6.1.17), encoded by KEHDBFFF_00632 or KEHDBFFF_00885 or KEHDBFFF_01486 or KEHDBFFF_01563.
- ATP + L-Homoserine => ADP + H+ + O-Phospho-L-homoserine in the cytosol. Homoserine kinase (EC 2.7.1.39), encoded by KEHDBFFF_01879.
- H2O + O-Phospho-L-homoserine => Phosphate + L-Threonine in the cytosol. Threonine synthase (EC 4.2.3.1), encoded by KEHDBFFF_01878.
- L-Threonine => Acetaldehyde + Glycine in the cytosol. Threonine aldolase (EC 4.1.2.48, 4.1.2.5), encoded by KEHDBFFF_00593 or KEHDBFFF_03928.
- H2O + L-Threonine O-3-phosphate => Phosphate + L-Threonine in the periplasm. Phospho-L-threonine phosphatase (periplasmic) (EC 3.1.3), encoded by KEHDBFFF_00225 or KEHDBFFF_04175.
- H2O + N-Succinyl-LL-2,6-diaminoheptanedioate => LL-2,6-Diaminoheptanedioate + Succinate in the cytosol. Succinyl-diaminopimelate desuccinylase (EC 3.5.1.18), encoded by KEHDBFFF_03848.
- LL-2,6-Diaminoheptanedioate <=> Meso-2,6-Diaminoheptanedioate in the cytosol. Diaminopimelate epimerase (EC 5.1.1.7), encoded by KEHDBFFF_04522.
- Meso-2,6-Diaminoheptanedioate + H+ => CO2 + L-Lysine in the cytosol. Diaminopimelate decarboxylase (EC 4.1.1.20), encoded by KEHDBFFF_01626.
- L-Lysine <=> (3S)-3,6-Diaminohexanoate in the cytosol. Lysine 2,3-aminomutase (EC 5.4.3.2), encoded by KEHDBFFF_04251.
- H+ + L-Lysine => 1,5-Diaminopentane + CO2 in the cytosol. Lysine decarboxylase (EC 4.1.1.18), encoded by KEHDBFFF_04610.
- L-Allo-threonine => Acetaldehyde + Glycine in the cytosol. L-allo-Threonine Aldolase, encoded by KEHDBFFF_00593 or KEHDBFFF_03928.

Genes: KEHDBFFF_04462, KEHDBFFF_01510, KEHDBFFF_02991, KEHDBFFF_01880, KEHDBFFF_04140, KEHDBFFF_04441, KEHDBFFF_03337, KEHDBFFF_01626, KEHDBFFF_04522, KEHDBFFF_01853, KEHDBFFF_02603, KEHDBFFF_03246, KEHDBFFF_03388, KEHDBFFF_03855, KEHDBFFF_04439, KEHDBFFF_01879, KEHDBFFF_04251, KEHDBFFF_04610, KEHDBFFF_00225, KEHDBFFF_04175, KEHDBFFF_03848, KEHDBFFF_00632, KEHDBFFF_00885, KEHDBFFF_01486, KEHDBFFF_01563, KEHDBFFF_04589, KEHDBFFF_00593, KEHDBFFF_03928, KEHDBFFF_01878

Subsystem: Threonine and Lysine Metabolism